AGORA2 Escherichia coli P0299438 7, a genome-scale metabolic model of Escherichia coli P0299438 7: subsystems with one or two reactions

1. 3-Hydroxypropionyl-CoA hydro-lyase
   3-hydroxypropanoyl-CoA(4-) <-> Water + acryloyl-CoA(4-)  (cytosol)
   Genes: ECP02994387_RS10990 or ECP02994387_RS03010
Subsystem: Carbon fixation pathways in prokaryotes

1. 3-oxoadipyl-CoA thiolase, EC 2.3.1.174
   Coenzyme A + 3-Oxoadipyl-CoA -> Acetyl-CoA + Succinyl-CoA  (cytosol)
Subsystem: Benzoate degradation

1. 4-Nitrophenyl phosphate phosphohydrolase, EC 3.1.3.1, 3.1.3.2, 3.1.3.41
   4-nitrophenyl phosphate(2-) + Water -> proton + hydrogenphosphate + 4-Hydroxynitrobenzene, p-Nitrophenol  (cytosol)
   Genes: ECP02994387_RS21015
2. Acylamide aminohydrolase, EC 3.5.1.4
   Benzamide + Water -> benzoate + Ammonium  (cytosol)
   Genes: ECP02994387_RS21710
Subsystem: Aminobenzoate degradation

1. Aminobutyraldehyde Dehydrogenase, EC 1.2.1.-, 1.2.1.19, 1.2.1.3
   4-Aminobutanal + Water + Nicotinamide adenine dinucleotide -> 4-Aminobutanoate + 2 proton + Nicotinamide adenine dinucleotide - reduced  (cytosol)
   Genes: ECP02994387_RS16040
2. Aspartate 1-Decarboxylase, EC 4.1.1.11, 4.1.1.15
   L-aspartate + proton -> beta-alanine + Carbon dioxide  (cytosol)
   Genes: 1116042.3.284.peg
Subsystem: Beta-alanine metabolism

1. Benzamide diffusion extracellular to periplasm
   Benzamide [extracellular space] <-> Benzamide [periplasm]
Subsystem: Transport, extracellular

1. isochorismatase, EC 3.3.2.1
   Water + Isochorismate -> 2,3-Dihydro-2,3-dihydroxybenzoate + Pyruvate  (cytosol)
   Genes: ECP02994387_RS20240
2. 2,3-dihydro-2,3-dihydroxybenzoate dehydrogenase, EC 1.3.1.28
   2,3-Dihydro-2,3-dihydroxybenzoate + Nicotinamide adenine dinucleotide <-> 2,3-Dihydroxybenzoate + proton + Nicotinamide adenine dinucleotide - reduced  (cytosol)
   Genes: ECP02994387_RS20235
Subsystem: Biosynthesis of siderophore group nonribosomal peptides

1. Glucose-1-Phosphate Thymidylyltransferase, EC 2.7.7.24
   dTTP + D-Glucose 1-phosphate + proton -> dTDP-glucose(2-) + Diphosphate  (cytosol)
   Genes: ECP02994387_RS12580 or ECP02994387_RS21110 or ECP02994387_RS03285
2. DTDPglucose 4, 6-Dehydratase, EC 4.2.1.46
   dTDP-glucose(2-) -> dTDP-4-dehydro-6-deoxy-alpha-D-glucose(2-) + Water  (cytosol)
   Genes: ECP02994387_RS12575 or ECP02994387_RS03290
Subsystem: Nucleotide sugar metabolism

1. B-galactosidase (Lactulose)
   Water + Lactulose -> D-Fructose + D-Galactose  (cytosol)
   Genes: 1116042.3.514_12.peg
Subsystem: Heparan sulfate degradation

1. glutamyl-tRNA reductase, EC 1.2.1.70
   L-Glutamyl-tRNA(Glu) + proton + Nicotinamide adenine dinucleotide phosphate - reduced -> L-Glutamate 1-semialdehyde + Nicotinamide adenine dinucleotide phosphate + tRNA (Glu)  (cytosol)
   Genes: ECP02994387_RS17050
2. Glutamyl-tRNA synthetase, EC 6.1.1.17
   ATP + L-glutamate + tRNA (Glu) -> AMP + L-Glutamyl-tRNA(Glu) + Diphosphate  (cytosol)
   Genes: ECP02994387_RS10595
Subsystem: tRNA Charging

1. Carboxylic Acid Dissociation, EC 4.2.1.1
   Carbon dioxide + Water <-> proton + Bicarbonate  (cytosol)
   Genes: ECP02994387_RS22280
Subsystem: Miscellaneous

1. Isopentenyl-Diphosphate D-Isomerase, EC 5.3.3.2
   Isopentenyl diphosphate <-> Dimethylallyl diphosphate  (cytosol)
   Genes: ECP02994387_RS08165
Subsystem: Squalene and cholesterol synthesis

1. Inorganic Diphosphatase, EC 3.6.1.1
   Water + Diphosphate -> proton + 2 hydrogenphosphate  (cytosol)
   Genes: ECP02994387_RS14105
Subsystem: Oxidative phosphorylation

1. RE1944, EC 2.3.1.65
   ATP + Lipoate <-> lipoyl-AMP(1-) + Diphosphate  (cytosol)
   Genes: ECP02994387_RS29445 or ECP02994387_RS29440
Subsystem: Lipoate metabolism

1. Selenophosphate Synthase, EC 2.7.9.3
   ATP + Water + Selenide -> AMP + hydrogenphosphate + Selenophosphate  (cytosol)
   Genes: ECP02994387_RS14555
Subsystem: Selenoamino acid metabolism

1. Acetyl-CoA:acetoacetyl-CoA transferase, alpha subunit (EC 2.8.3.8), EC 2.8.3.-
   Naphthyl-2-methyl-succinic acid + Succinyl-CoA <-> Naphthyl-2-methyl-succinyl-CoA + Succinate  (cytosol)
   Genes: ECP02994387_RS14910 and ECP02994387_RS14910
Subsystem: Naphthalene degradation